# Cardiolipin Biosynthesis CL(i-12:0/a-17:0/i-21:0/i-24:0) (SMP0050377, PW051285)

Organism: Homo sapiens
Category: Disease

## Summary
Cardiolipin (CL) is an important component of the inner mitochondrial membrane where it constitutes about 20% of the total lipid composition. It is essential for the optimal function of numerous enzymes that are involved in mitochondrial energy metabolism. (Wikipedia) Cardiolipin biosynthesis occurs mainly in the mitochondria, but there also exists an alternative synthesis route for CDP-diacylglycerol that takes place in the endoplasmic reticulum. This second route may supplement this pathway. All membrane-localized enzymes are coloured dark green in the image. First, dihydroxyacetone phosphate (or glycerone phosphate) from glycolysis is used by the cytosolic enzyme glycerol-3-phosphate dehydrogenase [NAD(+)] to synthesize sn-glycerol 3-phosphate. Second, the mitochondrial outer membrane enzyme glycerol-3-phosphate acyltransferase esterifies an acyl-group to the sn-1 position of sn-glycerol 3-phosphate to form 1-acyl-sn-glycerol 3-phosphate (lysophosphatidic acid or LPA). Third, the enzyme 1-acyl-sn-glycerol-3-phosphate acyltransferase converts LPA into phosphatidic acid (PA or 1,2-diacyl-sn-glycerol 3-phosphate) by esterifying an acyl-group to the sn-2 position of the glycerol backbone. PA is then transferred to the inner mitochondrial membrane to continue cardiolipin synthesis. Fourth, magnesium-dependent phosphatidate cytidylyltransferase catalyzes the conversion of PA into CDP-diacylglycerol. Fifth, CDP-diacylglycerol--glycerol-3-phosphate 3-phosphatidyltransferase synthesizes phosphatidylglycerophosphate (PGP). Sixth, phosphatidylglycerophosphatase and protein-tyrosine phosphatase dephosphorylates PGP to form phosphatidylglycerol (PG). Last, cardiolipin synthase catalyzes the synthesis of cardiolipin by transferring a phosphatidyl group from a second CDP-diacylglycerol to PG. It requires a divalent metal cation cofactor. Newly synthesized cardiolipins undergo remodeling, a process carried out by the enzyme tafazzin. A mutated tafazzin gene disrupts this post-synthetic remodeling and causes Barth syndrome (BTHS), an X-linked human disease (PMID: 16973164). BTHS patients seem to lack acyl specificity and consequently, many potential cardiolipin species can exist (PMID: 16226238).

## Reactions and transport
1. NADH + Dihydroxyacetone phosphate + Hydrogen Ion => NAD + Glycerol 3-phosphate; catalysed by Glycerol-3-phosphate dehydrogenase [NAD(+)], cytoplasmic (GPD1)
2. Isododecanoyl-CoA + Glycerol 3-phosphate => Coenzyme A + LPA(i-12:0/0:0); catalysed by Glycerol-3-phosphate acyltransferase 1, mitochondrial (GPAM)
3. LPA(i-12:0/0:0) + Anteisoheptadecanoyl-CoA => Coenzyme A + PA(i-12:0/a-17:0); catalysed by 1-acyl-sn-glycerol-3-phosphate acyltransferase epsilon (AGPAT5)
4. Cytidine triphosphate + PA(i-12:0/a-17:0) => CDP-DG(i-12:0/a-17:0) + Pyrophosphate; catalysed by Phosphatidate cytidylyltransferase 2 (CDS2); EC 2.7.7.41
5. CDP-DG(i-12:0/a-17:0) + Glycerol 3-phosphate => Cytidine monophosphate + PGP(i-12:0/a-17:0); catalysed by CDP-diacylglycerol--glycerol-3-phosphate 3-phosphatidyltransferase, mitochondrial (PGS1); EC 2.7.8.5
6. Water + PGP(i-12:0/a-17:0) => Phosphate + PG(i-12:0/a-17:0); catalysed by Phosphatidylglycerophosphatase and protein-tyrosine phosphatase 1 (PTPMT1)
7. CDP-DG(i-21:0/i-24:0) + PG(i-12:0/a-17:0) => Cytidine monophosphate + CL(i-12:0/a-17:0/i-21:0/i-24:0); catalysed by Cardiolipin synthase (CRLS1)

## Linked pathways
Glycolysis via Dihydroxyacetone phosphate

## Proteins
Phosphatidate cytidylyltransferase 2 (CDS2, O95674); Cardiolipin synthase (CRLS1, Q9UJA2); CDP-diacylglycerol--glycerol-3-phosphate 3-phosphatidyltransferase, mitochondrial (PGS1, Q32NB8); Glycerol-3-phosphate acyltransferase 1, mitochondrial (GPAM, Q9HCL2); Glycerol-3-phosphate dehydrogenase [NAD(+)], cytoplasmic (GPD1, P21695); Phosphatidylglycerophosphatase and protein-tyrosine phosphatase 1 (PTPMT1, Q8WUK0); 1-acyl-sn-glycerol-3-phosphate acyltransferase epsilon (AGPAT5, Q9NUQ2)

## Metabolites
Anteisoheptadecanoyl-CoA; CDP-DG(i-12:0/a-17:0); CDP-DG(i-21:0/i-24:0); CL(i-12:0/a-17:0/i-21:0/i-24:0); Coenzyme A; Cytidine monophosphate; Cytidine triphosphate; Dihydroxyacetone phosphate; Glycerol 3-phosphate; Hydrogen Ion; Isododecanoyl-CoA; LPA(i-12:0/0:0); NAD; NADH; PA(i-12:0/a-17:0); PG(i-12:0/a-17:0); PGP(i-12:0/a-17:0); Phosphate; Pyrophosphate; Water

## References
PMID 16678169, PMID 21173190, PMID 22409430, PMID 18238778, PMID 16460752, PMID 24549054, PMID 7772607, PMID 14702039, PMID 17974005